Pathway: Nucleotide excision repair - Colwellia sp. Arc7-D
KEGG pathway cola03420
Organism: Colwellia sp. Arc7-D (Prokaryotes > Bacteria > other Gammaproteobacteria > Colwellia)
Derived from the reference map by orthology, which does not show that the pathway is active here.
Only part of this genome's gene assignments is listed here.
Class: Genetic Information Processing > Replication and repair

Nucleotide excision repair (NER) is a mechanism to recognize and repair bulky DNA damage caused by compounds, environmental carcinogens, and exposure to UV-light. In humans hereditary defects in the NER pathway are linked to at least three diseases: xeroderma pigmentosum (XP), Cockayne syndrome (CS), and trichothiodystrophy (TTD). The repair of damaged DNA involves at least 30 polypeptides within two different sub-pathways of NER known as transcription-coupled repair (TCR-NER) and global genome repair (GGR-NER). TCR refers to the expedited repair of lesions located in the actively transcribed strand of genes by RNA polymerase II (RNAP II). In GGR-NER the first step of damage recognition involves XPC-hHR23B complex together with XPE complex (in prokaryotes, uvrAB complex). The following steps of GGR-NER and TCR-NER are similar.

Genes:
ligA (DBO93_12160): DNA ligase (NAD+) [K01972; EC 6.5.1.2]
DBO93_00335: DNA polymerase I [K02335; EC 2.7.7.7]
DBO93_17855: DNA helicase II [K03657; EC 5.6.2.4]
uvrC (DBO93_07495): excinuclease ABC subunit C [K03703]
